AGORA2 Escherichia coli APEC O1: Glycerophospholipid metabolism (part 1 of 2)
Organism: Escherichia coli APEC O1
204 reactions and 79 genes.

- 2-Acyl-1-(1-Alkenyl)-Sn-Glycero-3-Phosphate + H2O ⇌ 1-Alkenyl-2-acylglycerol + 2 H+ + phosphate in the cytosol. 2-Acyl-1-(1-alkenyl)-sn-glycero-3-phosphate hydrolase, encoded by WP_001298457.1.
- 1-Alkenyl-2-acylglycerol + CDPcholine ⇌ Choline plasmalogen + CMP + H+ in the cytosol. CDPcholine:1-alkenyl-2-acylglycerol cholinephosphotransferase, encoded by WP_001333061.1.
- 1-alkyl-sn-glycerol 3-phosphate(1-) + Acetyl-CoA + H+ ⇌ 2-Acetyl-1-alkyl-sn-glycero-3-phosphate + CoA in the cytosol. Acetyl-CoA:1-alkyl-sn-glycero-3-phosphate 2-O-acetyltransferase, encoded by APECO1_RS09365 or WP_000989442.1.
- 14-methyl-hexa-decanoyl-ACP + CoA ⇌ acyl carrier protein + fa12coa,Anteiso-C17:0 CoA Anteisoheptadecanoyl-CoA in the cytosol. 14-methyl-hexa-decanoyl-ACP[acyl-carrier-protein] transferase (EC 2.3.1.180), encoded by APECO1_RS05510.
- 2-methylbutanoyl-CoA(4-) + acyl carrier protein ⇌ 2-methylbutanoyl-ACP,2-methylbutyryl-ACP + CoA in the cytosol. 2-methylbutanoyl-CoA[acyl-carrier-protein] transferase (EC 2.3.1.180), encoded by APECO1_RS05510.
- 12-methyl-tetra-decanoyl-ACP + CoA ⇌ acyl carrier protein + fa4coa,Anteiso-C15:0 CoA Anteisopentadecanoyl-CoA in the cytosol. 12-methyl-tetra-decanoyl-ACP[acyl-carrier-protein] transferase (EC 2.3.1.180), encoded by APECO1_RS05510.
- acyl carrier protein + isobutyryl-CoA(4-) ⇌ 2-methylpropionyl-ACP,isobutyryl-ACP + CoA in the cytosol. 2-methylpropionyl-CoA[acyl-carrier-protein] transferase (EC 2.3.1.180), encoded by APECO1_RS05510.
- 14-methyl-pentadecanoyl-ACP + CoA ⇌ acyl carrier protein + fa6coa,Iso-C16:0 CoA Isohexadecanoyl-CoA in the cytosol. 14-methyl-pentadecanoyl-ACP[acyl-carrier-protein] transferase (EC 2.3.1.180), encoded by APECO1_RS05510.
- 15-methyl-hexa-decanoyl-ACP + CoA ⇌ acyl carrier protein + fa11coa, Iso-C17:0 CoA Isoheptadecanoyl-CoA in the cytosol. 15-methyl-hexa-decanoyl-ACP[acyl-carrier-protein] transferase (EC 2.3.1.180), encoded by APECO1_RS05510.
- 13-methyl-tetra-decanoyl-ACP + CoA ⇌ acyl carrier protein + fa3coa,Iso-C15:0 CoA Isopentadecanoyl-CoA in the cytosol. 13-methyl-tetra-decanoyl-ACP[acyl-carrier-protein] transferase (EC 2.3.1.180), encoded by APECO1_RS05510.
- 12-methyl-tridecanoyl-ACP + CoA ⇌ acyl carrier protein + fa1coa,Iso-C14:0 CoA Isotetradecanoyl-CoA in the cytosol. 12-methyl-tridecanoyl-ACP[acyl-carrier-protein] transferase (EC 2.3.1.180), encoded by APECO1_RS05510.
- acyl carrier protein + Isovaleryl-CoA ⇌ 3-methylbutanoyl-ACP,isovaleryl-ACP + CoA in the cytosol. 3-methylbutanoyl-CoA[acyl-carrier-protein] transferase (EC 2.3.1.180), encoded by APECO1_RS05510.
- CoA + Palmitoyl-ACP (n-C16:0ACP) ⇌ acyl carrier protein + Palmitoyl-CoA (n-C16:0CoA) in the cytosol. hexadecanoyl-ACP[acyl-carrier-protein] transferase (EC 2.3.1.180), encoded by APECO1_RS05510.
- CoA + Octadecanoyl-ACP (n-C18:0ACP) ⇌ acyl carrier protein + Stearoyl-CoA (n-C18:0CoA) in the cytosol. stearyl-ACP[acyl-carrier-protein] transferase (EC 2.3.1.180), encoded by APECO1_RS05510.
- CoA + Myristoyl-ACP (n-C14:0ACP) ⇌ acyl carrier protein + Tetradecanoyl-CoA (n-C14:0CoA) in the cytosol. tetradecanoyl-ACP[acyl-carrier-protein] transferase (EC 2.3.1.180), encoded by APECO1_RS05510.
- 1-tetradecanoyl-sn-glycerol 3-phosphate + Tetradecanoyl-CoA (n-C14:0CoA) → CoA + 1,2-ditetradecanoyl-sn-glycerol 3-phosphate in the cytosol. myristoyl-1-acylglycerol-3-phosphate O-acyltransferase (EC 2.3.1.51), encoded by WP_000965712.1 or APECO1_RS17550.
- CTP + H+ + 1,2-ditetradecanoyl-sn-glycerol 3-phosphate → CDP-1,2-ditetradecanoylglycerol + Diphosphate in the cytosol. CDP-diacylglycerol synthetase (n-C14:0) (EC 2.7.7.41), encoded by WP_000922441.1 or APECO1_RS07855 or APECO1_RS00925.
- CDP-1,2-ditetradecanoylglycerol + H2O → CMP + 2 H+ + 1,2-ditetradecanoyl-sn-glycerol 3-phosphate in the cytosol. CDP-Diacylglycerol pyrophostatase (n-C14:0) (EC 3.6.1.26), encoded by APECO1_RS22355 or WP_000709001.1.
- CDP-1,2-ditetradecanoylglycerol + Glycerol 3-phosphate → CMP + H+ + Phosphatidylglycerophosphate (ditetradecanoyl, n-C14:0) in the cytosol. Phosphatidylglycerol synthase (n-C14:0) (EC 2.7.8.5), encoded by APECO1_RS10210 or APECO1_RS07850 or WP_001160187.1.
- H2O + Phosphatidylglycerophosphate (ditetradecanoyl, n-C14:0) → Phosphatidylglycerol (ditetradecanoyl, n-C14:0) + phosphate in the cytosol. phosphatidylglycerol phosphate phosphatase (n-C14:0) (EC 3.1.3.27), encoded by (APECO1_RS02125 or WP_000154049.1) or (APECO1_RS07090 or WP_001256553.1).
- 2 Phosphatidylglycerol (ditetradecanoyl, n-C14:0) ⇌ cardiolipin (tetratetradecanoyl, n-C14:0) + Glycerol in the cytosol. myristoyl-cardiolipin synthase (EC 2.7.8.-), encoded by APECO1_RS03825 or APECO1_RS06610.
- 2 Phosphatidylglycerol (dihexadecanoyl, n-C16:0) ⇌ cardiolipin (tetrahexadecanoyl, n-C16:0) + Glycerol in the cytosol. palmitoyl-cardiolipin synthase (EC 2.7.8.-), encoded by APECO1_RS03825 or APECO1_RS06610.
- 2 Phosphatidylglycerol (dioctadecanoyl, n-C18:0) ⇌ cardiolipin (tetraoctadecanoyl, n-C18:0) + Glycerol in the cytosol. stearoyl-cardiolipin synthase (EC 2.7.8.-), encoded by APECO1_RS06610 or APECO1_RS03825.
- 2 Phosphatidylglycerol (12-methyl-tetradecanoyl, anteiso-C15) ⇌ cardiolipin (12-methyl-tetradecanoyl, anteiso-C15) + Glycerol in the cytosol. anteisopentadecanoyl-cardiolipin synthase (EC 2.7.8.-), encoded by APECO1_RS06610 or APECO1_RS03825.
- 2 Phosphatidylglycerol (14-methyl-hexadecanoyl, anteiso-C17) ⇌ cardiolipin (14-methyl-hexadecanoyl, anteiso-C17) + Glycerol in the cytosol. anteisoheptadecanoyl-cardiolipin synthase (EC 2.7.8.-), encoded by APECO1_RS06610 or APECO1_RS03825.
- 2 Phosphatidylglycerol (12-methyltridecanoyl, iso-C14) ⇌ cardiolipin (12-methyl-tridecanoyl, iso-C14) + Glycerol in the cytosol. isotetradecanoyl-cardiolipin synthase (EC 2.7.8.-), encoded by APECO1_RS03825 or APECO1_RS06610.
- 2 Phosphatidylglycerol (13-methyltetradecanoyl, iso-C15) ⇌ cardiolipin (13-methyl-tetradecanoyl, iso-C15) + Glycerol in the cytosol. isopentadecanoyl-cardiolipin synthase (EC 2.7.8.-), encoded by APECO1_RS06610 or APECO1_RS03825.
- 2 Phosphatidylglycerol (14-methylpentadecanoyl, iso-C16) ⇌ cardiolipin (14-methyl-pentadecanoyl, iso-C16) + Glycerol in the cytosol. isohexadecanoyl-cardiolipin synthase (EC 2.7.8.-), encoded by APECO1_RS03825 or APECO1_RS06610.
- 2 Phosphatidylglycerol (15-methyl-hexadecanoyl, iso-C17) ⇌ cardiolipin (15-methyl-hexadecanoyl, iso-C17) + Glycerol in the cytosol. isoheptadecanoyl-cardiolipin synthase (EC 2.7.8.-), encoded by APECO1_RS06610 or APECO1_RS03825.
- Glycerol + NAD+ → glycerone + H+ + NADH in the cytosol. Glycerol dehydrogenase (EC 1.1.1.6), encoded by (APECO1_RS22520 or APECO1_RS02920 or WP_000374010.1 or WP_000357815.1 or APECO1_RS24920) or (APECO1_RS02920 or WP_000374010.1 or APECO1_RS22520 or APECO1_RS24920 or WP_000357815.1).
- ATP + Glycerol → ADP + Glycerol 3-phosphate + H+ in the cytosol. Glycerol Kinase (EC 2.7.1.30), encoded by APECO1_RS22395 or WP_000136788.1.
- Dodecanoyl-ACP (n-C12:0ACP) + Glycerol 3-phosphate → 1-acyl-sn-glycerol 3-phosphate(2-) + acyl carrier protein in the cytosol. glycerol-3-phosphate acyltransferase (C12:0) (EC 2.3.1.15), encoded by (WP_001272796.1 or APECO1_RS23065) or (APECO1_RS17805 and APECO1_RS05500).
- 1-acyl-sn-glycerol 3-phosphate(2-) + Dodecanoyl-ACP (n-C12:0ACP) → acyl carrier protein + 1,2-didodecanoyl-sn-glycerol 3-phosphate in the cytosol. 1-tetradecanoyl-sn-glycerol 3-phosphate O-acyltransferase (n-C12:0) (EC 2.3.1.51), encoded by APECO1_RS17550 or WP_000965712.1.
- CTP + H+ + 1,2-didodecanoyl-sn-glycerol 3-phosphate → CDP-1,2-didodecanoylglycerol + Diphosphate in the cytosol. CDP-diacylglycerol synthetase (n-C12:0) (EC 2.7.7.41), encoded by APECO1_RS00925 or APECO1_RS07855 or WP_000922441.1.
- CDP-1,2-didodecanoylglycerol + H2O → CMP + 2 H+ + 1,2-didodecanoyl-sn-glycerol 3-phosphate in the cytosol. CDP-Diacylglycerol pyrophostatase (n-C12:0) (EC 3.6.1.26), encoded by APECO1_RS22355 or WP_000709001.1.
- CDP-1,2-didodecanoylglycerol + Glycerol 3-phosphate → CMP + H+ + Phosphatidylglycerophosphate (didodecanoyl, n-C12:0) in the cytosol. Phosphatidylglycerol synthase (n-C12:0) (EC 2.7.8.5), encoded by APECO1_RS07850 or APECO1_RS10210 or WP_001160187.1.
- H2O + Phosphatidylglycerophosphate (didodecanoyl, n-C12:0) → Phosphatidylglycerol (didodecanoyl, n-C12:0) + phosphate in the cytosol. phosphatidylglycerol phosphate phosphatase (n-C14:0) (EC 3.1.3.27), encoded by (WP_000154049.1 or APECO1_RS02125) or (APECO1_RS07090 or WP_001256553.1).
- CDP-1,2-didodecanoylglycerol + L-serine → CMP + H+ + phosphatidylserine (didodecanoyl, n-C12:0) in the cytosol. Phosphatidylserine syntase (n-C12:0) (EC 2.7.8.8), encoded by APECO1_RS14615.
- H+ + phosphatidylserine (didodecanoyl, n-C12:0) → CO2 + phosphatidylethanolamine (didodecanoyl, n-C12:0) in the cytosol. Phosphatidylserine decarboxylase (n-C12:0) (EC 4.1.1.65), encoded by APECO1_RS24205.
- 1-acyl-sn-glycerol 3-phosphate(2-) + H2O → laurate + Glycerol 3-phosphate + H+ in the cytosol. Lysophospholipase L1 (2-acylglycerophosphotidate, n-C12:0) (EC 3.1.1.5), encoded by WP_000487668.1 or APECO1_RS21770.
- Glycerol 3-phosphate + Myristoyl-ACP (n-C14:0ACP) → 1-tetradecanoyl-sn-glycerol 3-phosphate + acyl carrier protein in the cytosol. glycerol-3-phosphate acyltransferase (C14:0) (EC 2.3.1.15), encoded by (WP_001272796.1 or APECO1_RS23065) or (APECO1_RS17805 and APECO1_RS05500).
- 1-tetradecanoyl-sn-glycerol 3-phosphate + Myristoyl-ACP (n-C14:0ACP) → acyl carrier protein + 1,2-ditetradecanoyl-sn-glycerol 3-phosphate in the cytosol. 1-tetradecanoyl-sn-glycerol 3-phosphate O-acyltransferase (n-C14:0) (EC 2.3.1.51), encoded by WP_000965712.1 or APECO1_RS17550.
- 1-tetradecanoyl-sn-glycerol 3-phosphate + H2O → Glycerol 3-phosphate + H+ + tetradecanoate (n-C14:0) in the cytosol. Lysophospholipase L1 (2-acylglycerophosphotidate, n-C14:0) (EC 3.1.1.5), encoded by WP_000487668.1 or APECO1_RS21770.
- Glycerol 3-phosphate + cis-tetradec-7-enoyl-[acyl-carrier protein] (n-C14:1) → 1-tetradec-7-enoyl-sn-glycerol 3-phosphate + acyl carrier protein in the cytosol. glycerol-3-phosphate acyltransferase (C14:1) (EC 2.3.1.15), encoded by (APECO1_RS23065 or WP_001272796.1) or (APECO1_RS17805 and APECO1_RS05500).
- 1-tetradec-7-enoyl-sn-glycerol 3-phosphate + cis-tetradec-7-enoyl-[acyl-carrier protein] (n-C14:1) → acyl carrier protein + 1,2-ditetradec-7-enoyl-sn-glycerol 3-phosphate in the cytosol. 1-tetradec-7-enoyl-sn-glycerol 3-phosphate O-acyltransferase (n-C14:1) (EC 2.3.1.51), encoded by APECO1_RS17550 or WP_000965712.1.
- CTP + H+ + 1,2-ditetradec-7-enoyl-sn-glycerol 3-phosphate → CDP-1,2-ditetradec-7-enoylglycerol + Diphosphate in the cytosol. CDP-diacylglycerol synthetase (n-C14:1) (EC 2.7.7.41), encoded by APECO1_RS07855 or APECO1_RS00925 or WP_000922441.1.
- CDP-1,2-ditetradec-7-enoylglycerol + H2O → CMP + 2 H+ + 1,2-ditetradec-7-enoyl-sn-glycerol 3-phosphate in the cytosol. CDP-Diacylglycerol pyrophostatase (n-C14:1) (EC 3.6.1.26), encoded by WP_000709001.1 or APECO1_RS22355.
- CDP-1,2-ditetradec-7-enoylglycerol + Glycerol 3-phosphate → CMP + H+ + Phosphatidylglycerophosphate (ditetradec-7-enoyl, n-C14:1) in the cytosol. Phosphatidylglycerol synthase (n-C14:1) (EC 2.7.8.5), encoded by WP_001160187.1 or APECO1_RS07850 or APECO1_RS10210.
- H2O + Phosphatidylglycerophosphate (ditetradec-7-enoyl, n-C14:1) → Phosphatidylglycerol (ditetradec-7-enoyl, n-C14:1) + phosphate in the cytosol. phosphatidylglycerol phosphate phosphatase (n-C14:1) (EC 3.1.3.27), encoded by (APECO1_RS02125 or WP_000154049.1) or (APECO1_RS07090 or WP_001256553.1).
- CDP-1,2-ditetradec-7-enoylglycerol + L-serine → CMP + H+ + phosphatidylserine (ditetradec-7-enoyl, n-C14:1) in the cytosol. Phosphatidylserine syntase (n-C14:1) (EC 2.7.8.8), encoded by APECO1_RS14615.
- H+ + phosphatidylserine (ditetradec-7-enoyl, n-C14:1) → CO2 + phosphatidylethanolamine (ditetradec-7-enoyl, n-C14:1) in the cytosol. Phosphatidylserine decarboxylase (n-C14:1) (EC 4.1.1.65), encoded by APECO1_RS24205.
- 1-tetradec-7-enoyl-sn-glycerol 3-phosphate + H2O → Glycerol 3-phosphate + H+ + tetradecenoate (n-C14:1) in the cytosol. Lysophospholipase L1 (2-acylglycerophosphotidate, n-C14:1) (EC 3.1.1.5), encoded by WP_000487668.1 or APECO1_RS21770.
- Glycerol 3-phosphate + Palmitoyl-ACP (n-C16:0ACP) → 1-hexadecanoyl-sn-glycerol 3-phosphate + acyl carrier protein in the cytosol. glycerol-3-phosphate acyltransferase (C16:0) (EC 2.3.1.15), encoded by (APECO1_RS23065 or WP_001272796.1) or (APECO1_RS05500 and APECO1_RS17805).
- 1-hexadecanoyl-sn-glycerol 3-phosphate + Palmitoyl-CoA (n-C16:0CoA) → CoA + 1,2-dihexadecanoyl-sn-glycerol 3-phosphate in the cytosol. palmitoyl-1-acylglycerol-3-phosphate O-acyltransferase (EC 2.3.1.51), encoded by WP_000965712.1 or APECO1_RS17550.
- CTP + H+ + 1,2-dihexadecanoyl-sn-glycerol 3-phosphate → CDP-1,2-dihexadecanoylglycerol + Diphosphate in the cytosol. CDP-diacylglycerol synthetase (n-C16:0) (EC 2.7.7.41), encoded by WP_000922441.1 or APECO1_RS07855 or APECO1_RS00925.
- CDP-1,2-dihexadecanoylglycerol + H2O → CMP + 2 H+ + 1,2-dihexadecanoyl-sn-glycerol 3-phosphate in the cytosol. CDP-Diacylglycerol pyrophostatase (n-C16:0) (EC 3.6.1.26), encoded by APECO1_RS22355 or WP_000709001.1.
- CDP-1,2-dihexadecanoylglycerol + Glycerol 3-phosphate → CMP + H+ + Phosphatidylglycerophosphate (dihexadecanoyl, n-C16:0) in the cytosol. Phosphatidylglycerol synthase (n-C16:0) (EC 2.7.8.5), encoded by WP_001160187.1 or APECO1_RS10210 or APECO1_RS07850.
- H2O + Phosphatidylglycerophosphate (dihexadecanoyl, n-C16:0) → Phosphatidylglycerol (dihexadecanoyl, n-C16:0) + phosphate in the cytosol. phosphatidylglycerol phosphate phosphatase (n-C16:0) (EC 3.1.3.27), encoded by (WP_000154049.1 or APECO1_RS02125) or (APECO1_RS07090 or WP_001256553.1).
- CDP-1,2-dihexadecanoylglycerol + L-serine → CMP + H+ + phosphatidylserine (dihexadecanoyl, n-C16:0) in the cytosol. Phosphatidylserine syntase (n-C16:0) (EC 2.7.8.8), encoded by APECO1_RS14615.
- H+ + phosphatidylserine (dihexadecanoyl, n-C16:0) → CO2 + phosphatidylethanolamine (dihexadecanoyl, n-C16:0) in the cytosol. Phosphatidylserine decarboxylase (n-C16:0) (EC 4.1.1.65), encoded by APECO1_RS24205.
- 1-hexadecanoyl-sn-glycerol 3-phosphate + Palmitoyl-ACP (n-C16:0ACP) → acyl carrier protein + 1,2-dihexadecanoyl-sn-glycerol 3-phosphate in the cytosol. 1-hexadecanoyl-sn-glycerol 3-phosphate O-acyltransferase (n-C16:0) (EC 2.3.1.51), encoded by APECO1_RS17550 or WP_000965712.1.
- 1-hexadecanoyl-sn-glycerol 3-phosphate + H2O → Glycerol 3-phosphate + H+ + Hexadecanoate (n-C16:0) in the cytosol. Lysophospholipase L1 (2-acylglycerophosphotidate, n-C16:0) (EC 3.1.1.5), encoded by WP_000487668.1 or APECO1_RS21770.
- Glycerol 3-phosphate + cis-hexadec-9-enoyl-[acyl-carrier protein] (n-C16:1) → 1-hexadec-9-enoyl-sn-glycerol 3-phosphate + acyl carrier protein in the cytosol. glycerol-3-phosphate acyltransferase (C16:1) (EC 2.3.1.15), encoded by (APECO1_RS23065 or WP_001272796.1) or (APECO1_RS17805 and APECO1_RS05500).
- 1-hexadec-9-enoyl-sn-glycerol 3-phosphate + cis-hexadec-9-enoyl-[acyl-carrier protein] (n-C16:1) → acyl carrier protein + 1,2-dihexadec-9-enoyl-sn-glycerol 3-phosphate in the cytosol. 1-hexadec-7-enoyl-sn-glycerol 3-phosphate O-acyltransferase (n-C16:1) (EC 2.3.1.51), encoded by APECO1_RS17550 or WP_000965712.1.
- CTP + H+ + 1,2-dihexadec-9-enoyl-sn-glycerol 3-phosphate → CDP-1,2-dihexadec-9-enoylglycerol + Diphosphate in the cytosol. CDP-diacylglycerol synthetase (n-C16:1) (EC 2.7.7.41), encoded by WP_000922441.1 or APECO1_RS07855 or APECO1_RS00925.
- CDP-1,2-dihexadec-9-enoylglycerol + H2O → CMP + 2 H+ + 1,2-dihexadec-9-enoyl-sn-glycerol 3-phosphate in the cytosol. CDP-Diacylglycerol pyrophostatase (n-C16:1) (EC 3.6.1.26), encoded by APECO1_RS22355 or WP_000709001.1.
- CDP-1,2-dihexadec-9-enoylglycerol + Glycerol 3-phosphate → CMP + H+ + Phosphatidylglycerophosphate (dihexadec-9-enoyl, n-C16:1) in the cytosol. Phosphatidylglycerol synthase (n-C16:1) (EC 2.7.8.5), encoded by APECO1_RS10210 or APECO1_RS07850 or WP_001160187.1.
- H2O + Phosphatidylglycerophosphate (dihexadec-9-enoyl, n-C16:1) → Phosphatidylglycerol (dihexadec-9-enoyl, n-C16:1) + phosphate in the cytosol. phosphatidylglycerol phosphate phosphatase (n-C16:1) (EC 3.1.3.27), encoded by (WP_000154049.1 or APECO1_RS02125) or (WP_001256553.1 or APECO1_RS07090).
- CDP-1,2-dihexadec-9-enoylglycerol + L-serine → CMP + H+ + phosphatidylserine (dihexadec-9-enoyl, n-C16:1) in the cytosol. Phosphatidylserine syntase (n-C16:1) (EC 2.7.8.8), encoded by APECO1_RS14615.
- H+ + phosphatidylserine (dihexadec-9-enoyl, n-C16:1) → CO2 + phosphatidylethanolamine (dihexadec-9enoyl, n-C16:1) in the cytosol. Phosphatidylserine decarboxylase (n-C16:1) (EC 4.1.1.65), encoded by APECO1_RS24205.
- 1-hexadec-9-enoyl-sn-glycerol 3-phosphate + H2O → Glycerol 3-phosphate + H+ + Hexadecenoate (n-C16:1) in the cytosol. Lysophospholipase L1 (2-acylglycerophosphotidate, n-C16:1) (EC 3.1.1.5), encoded by WP_000487668.1 or APECO1_RS21770.
- Glycerol 3-phosphate + Octadecanoyl-ACP (n-C18:0ACP) → 1-octadecanoyl-sn-glycerol 3-phosphate + acyl carrier protein in the cytosol. glycerol-3-phosphate acyltransferase (C18:0) (EC 2.3.1.15), encoded by (APECO1_RS23065 or WP_001272796.1) or (APECO1_RS05500 and APECO1_RS17805).
- 1-octadecanoyl-sn-glycerol 3-phosphate + Stearoyl-CoA (n-C18:0CoA) → CoA + 1,2-dioctadecanoyl-sn-glycerol 3-phosphate in the cytosol. stearoyl-1-acylglycerol-3-phosphate O-acyltransferase (EC 2.3.1.51), encoded by APECO1_RS17550 or WP_000965712.1.
- CTP + H+ + 1,2-dioctadecanoyl-sn-glycerol 3-phosphate → CDP-1,2-dioctadecanoylglycerol + Diphosphate in the cytosol. CDP-diacylglycerol synthetase (n-C18:0) (EC 2.7.7.41), encoded by WP_000922441.1 or APECO1_RS00925 or APECO1_RS07855.
- CDP-1,2-dioctadecanoylglycerol + H2O → CMP + 2 H+ + 1,2-dioctadecanoyl-sn-glycerol 3-phosphate in the cytosol. CDP-Diacylglycerol pyrophostatase (n-C18:0) (EC 3.6.1.26), encoded by APECO1_RS22355 or WP_000709001.1.
- CDP-1,2-dioctadecanoylglycerol + Glycerol 3-phosphate → CMP + H+ + Phosphatidylglycerophosphate (dioctadecanoyl, n-C18:0) in the cytosol. Phosphatidylglycerol synthase (n-C18:0) (EC 2.7.8.5), encoded by WP_001160187.1 or APECO1_RS10210 or APECO1_RS07850.
- H2O + Phosphatidylglycerophosphate (dioctadecanoyl, n-C18:0) → Phosphatidylglycerol (dioctadecanoyl, n-C18:0) + phosphate in the cytosol. phosphatidylglycerol phosphate phosphatase (n-C18:0) (EC 3.1.3.27), encoded by (WP_000154049.1 or APECO1_RS02125) or (APECO1_RS07090 or WP_001256553.1).
- CDP-1,2-dioctadecanoylglycerol + L-serine → CMP + H+ + phosphatidylserine (dioctadecanoyl, n-C18:0) in the cytosol. Phosphatidylserine syntase (n-C18:0) (EC 2.7.8.8), encoded by APECO1_RS14615.
- H+ + phosphatidylserine (dioctadecanoyl, n-C18:0) → CO2 + phosphatidylethanolamine (dioctadecanoyl, n-C18:0) in the cytosol. Phosphatidylserine decarboxylase (n-C18:0) (EC 4.1.1.65), encoded by APECO1_RS24205.
- 1-octadecanoyl-sn-glycerol 3-phosphate + Octadecanoyl-ACP (n-C18:0ACP) → acyl carrier protein + 1,2-dioctadecanoyl-sn-glycerol 3-phosphate in the cytosol. 1-octadecanoyl-sn-glycerol 3-phosphate O-acyltransferase (n-C18:0) (EC 2.3.1.51), encoded by WP_000965712.1 or APECO1_RS17550.
- 1-octadecanoyl-sn-glycerol 3-phosphate + H2O → Glycerol 3-phosphate + H+ + octadecanoate (n-C18:0) in the cytosol. Lysophospholipase L1 (2-acylglycerophosphotidate, n-C18:0) (EC 3.1.1.5), encoded by WP_000487668.1 or APECO1_RS21770.
- Glycerol 3-phosphate + cis-octadec-11-enoyl-[acyl-carrier protein] (n-C18:1) → 1-octadec-11-enoyl-sn-glycerol 3-phosphate + acyl carrier protein in the cytosol. glycerol-3-phosphate acyltransferase (C18:1) (EC 2.3.1.15), encoded by (WP_001272796.1 or APECO1_RS23065) or (APECO1_RS17805 and APECO1_RS05500).
- 1-octadec-11-enoyl-sn-glycerol 3-phosphate + cis-octadec-11-enoyl-[acyl-carrier protein] (n-C18:1) → acyl carrier protein + 1,2-dioctadec-11-enoyl-sn-glycerol 3-phosphate in the cytosol. 1-octadec-7-enoyl-sn-glycerol 3-phosphate O-acyltransferase (n-C18:1) (EC 2.3.1.51), encoded by APECO1_RS17550 or WP_000965712.1.
- CTP + H+ + 1,2-dioctadec-11-enoyl-sn-glycerol 3-phosphate → CDP-1,2-dioctadec-11-enoylglycerol + Diphosphate in the cytosol. CDP-diacylglycerol synthetase (n-C18:1) (EC 2.7.7.41), encoded by APECO1_RS00925 or APECO1_RS07855 or WP_000922441.1.
- CDP-1,2-dioctadec-11-enoylglycerol + H2O → CMP + 2 H+ + 1,2-dioctadec-11-enoyl-sn-glycerol 3-phosphate in the cytosol. CDP-Diacylglycerol pyrophostatase (n-C18:1) (EC 3.6.1.26), encoded by WP_000709001.1 or APECO1_RS22355.
- CDP-1,2-dioctadec-11-enoylglycerol + Glycerol 3-phosphate → CMP + H+ + Phosphatidylglycerophosphate (dioctadec-11-enoyl, n-C18:1) in the cytosol. Phosphatidylglycerol synthase (n-C18:1) (EC 2.7.8.5), encoded by APECO1_RS10210 or APECO1_RS07850 or WP_001160187.1.
- H2O + Phosphatidylglycerophosphate (dioctadec-11-enoyl, n-C18:1) → Phosphatidylglycerol (dioctadec-11-enoyl, n-C18:1) + phosphate in the cytosol. phosphatidylglycerol phosphate phosphatase (n-C18:1) (EC 3.1.3.27), encoded by (WP_000154049.1 or APECO1_RS02125) or (WP_001256553.1 or APECO1_RS07090).
- CDP-1,2-dioctadec-11-enoylglycerol + L-serine → CMP + H+ + phosphatidylserine (dioctadec-11-enoyl, n-C18:1) in the cytosol. Phosphatidylserine syntase (n-C18:1) (EC 2.7.8.8), encoded by APECO1_RS14615.
- H+ + phosphatidylserine (dioctadec-11-enoyl, n-C18:1) → CO2 + phosphatidylethanolamine (dioctadec-11-enoyl, n-C18:1) in the cytosol. Phosphatidylserine decarboxylase (n-C18:1) (EC 4.1.1.65), encoded by APECO1_RS24205.
- 1-octadec-11-enoyl-sn-glycerol 3-phosphate + H2O → Glycerol 3-phosphate + H+ + octadecenoate (n-C18:1) in the cytosol. Lysophospholipase L1 (2-acylglycerophosphotidate, n-C18:1) (EC 3.1.1.5), encoded by APECO1_RS21770 or WP_000487668.1.
- fa4coa,Anteiso-C15:0 CoA Anteisopentadecanoyl-CoA + Glycerol 3-phosphate + H+ → 1-anteisopentadecanoyl-sn-glycerol 3-phosphate (12-methyl-tetradecanoyl, anteiso-C15) + CoA in the cytosol. anteisopentadecanoyl-glycerol-3-phosphate O-acyltransferase (EC 2.3.1.15), encoded by (WP_001272796.1 or APECO1_RS23065) or (APECO1_RS05500 and APECO1_RS17805).
- 1-anteisopentadecanoyl-sn-glycerol 3-phosphate (12-methyl-tetradecanoyl, anteiso-C15) + fa4coa,Anteiso-C15:0 CoA Anteisopentadecanoyl-CoA → CoA + H+ + 1,2-dianteisopentadecanoyl-sn-glycerol 3-phosphate (12-methyl-tetradecanoyl, anteiso-C15) in the cytosol. anteisopentadecanoyl-1-acylglycerol-3-phosphate O-acyltransferase (EC 2.3.1.51), encoded by WP_000965712.1 or APECO1_RS17550.
- CTP + H+ + 1,2-dianteisopentadecanoyl-sn-glycerol 3-phosphate (12-methyl-tetradecanoyl, anteiso-C15) → CDP-1,2-dianteisopentadecanoylglycerol (12-methyl-tetradecanoyl, anteiso-C15) + Diphosphate in the cytosol. anteisopentadecanoyl-phosphatidate cytidylyltransferase (EC 2.7.7.41), encoded by WP_000922441.1 or APECO1_RS07855 or APECO1_RS00925.
- CDP-1,2-dianteisopentadecanoylglycerol (12-methyl-tetradecanoyl, anteiso-C15) + Glycerol 3-phosphate → CMP + H+ + Phosphatidylglycerophosphate (12-methyl-tetradecanoyl, anteiso-C15) in the cytosol. anteisopentadecanoyl-CDPdiacylglycerolsn-glycerol-3-phosphate 3-phosphatidyltransferase (EC 2.7.8.5), encoded by APECO1_RS10210 or APECO1_RS07850 or WP_001160187.1.
- H2O + Phosphatidylglycerophosphate (12-methyl-tetradecanoyl, anteiso-C15) → Phosphatidylglycerol (12-methyl-tetradecanoyl, anteiso-C15) + phosphate in the cytosol. anteisopentadecanoyl-Phosphatidylglycerophosphate phosphohydrolase (EC 3.1.3.27), encoded by (WP_000154049.1 or APECO1_RS02125) or (WP_001256553.1 or APECO1_RS07090).
- CDP-1,2-dianteisopentadecanoylglycerol (12-methyl-tetradecanoyl, anteiso-C15) + L-serine → CMP + H+ + Phosphatidylserine (12-methyl-tetradecanoyl, anteiso-C15) in the cytosol. anteisopentadecanoyl-CDPdiacylglycerol-serine O-phosphatidyltransferase (EC 2.7.8.8), encoded by APECO1_RS14615.
- H+ + Phosphatidylserine (12-methyl-tetradecanoyl, anteiso-C15) → CO2 + Phosphatidylethanolamine (12-methyl-tetradecanoyl, anteiso-C15) in the cytosol. anteisopentadecanoyl-phosphatidylserine decarboxylase (EC 4.1.1.65), encoded by APECO1_RS24205.
- fa12coa,Anteiso-C17:0 CoA Anteisoheptadecanoyl-CoA + Glycerol 3-phosphate → 1-anteisoheptadecanoyl-sn-glycerol 3-phosphate (14-methyl-hexadecanoyl, anteiso-C17) + CoA in the cytosol. anteisoheptadecanoyl-glycerol-3-phosphate O-acyltransferase (EC 2.3.1.15), encoded by (WP_001272796.1 or APECO1_RS23065) or (APECO1_RS05500 and APECO1_RS17805).
- 1-anteisoheptadecanoyl-sn-glycerol 3-phosphate (14-methyl-hexadecanoyl, anteiso-C17) + fa12coa,Anteiso-C17:0 CoA Anteisoheptadecanoyl-CoA → CoA + 1,2-dianteisoheptadecanoyl-sn-glycerol 3-phosphate (14-methyl-hexadecanoyl, anteiso-C17) in the cytosol. anteisoheptadecanoyl-1-acylglycerol-3-phosphate O-acyltransferase (EC 2.3.1.51), encoded by APECO1_RS17550 or WP_000965712.1.
- CTP + H+ + 1,2-dianteisoheptadecanoyl-sn-glycerol 3-phosphate (14-methyl-hexadecanoyl, anteiso-C17) → CDP-1,2-dianteisoheptadecanoylglycerol (14-methyl-hexadecanoyl, anteiso-C17) + Diphosphate in the cytosol. anteisoheptadecanoyl-phosphatidate cytidylyltransferase (EC 2.7.7.41), encoded by APECO1_RS00925 or APECO1_RS07855 or WP_000922441.1.
- CDP-1,2-dianteisoheptadecanoylglycerol (14-methyl-hexadecanoyl, anteiso-C17) + Glycerol 3-phosphate → CMP + H+ + Phosphatidylglycerophosphate (14-methyl-hexadecanoyl, anteiso-C17) in the cytosol. anteisoheptadecanoyl-CDPdiacylglycerolsn-glycerol-3-phosphate 3-phosphatidyltransferase (EC 2.7.8.5), encoded by WP_001160187.1 or APECO1_RS07850 or APECO1_RS10210.
- H2O + Phosphatidylglycerophosphate (14-methyl-hexadecanoyl, anteiso-C17) → Phosphatidylglycerol (14-methyl-hexadecanoyl, anteiso-C17) + phosphate in the cytosol. anteisoheptadecanoyl-Phosphatidylglycerophosphate phosphohydrolase (EC 3.1.3.27), encoded by (APECO1_RS02125 or WP_000154049.1) or (WP_001256553.1 or APECO1_RS07090).
- CDP-1,2-dianteisoheptadecanoylglycerol (14-methyl-hexadecanoyl, anteiso-C17) + L-serine → CMP + H+ + Phosphatidylserine (14-methyl-hexadecanoyl, anteiso-C17) in the cytosol. anteisoheptadecanoyl-CDPdiacylglycerol-serine O-phosphatidyltransferase (EC 2.7.8.8), encoded by APECO1_RS14615.